Nucleotide sugar metabolism in Helicobacter pylori Hp P 8
Subsystem of AGORA2 Helicobacter pylori Hp P 8, a genome-scale metabolic model of Helicobacter pylori Hp P 8, version 2.01. It holds 4 reactions and 2 genes.
Reactions are grouped by the subsystem they have in other AGORA2 strains.

1. GTP:alpha-D-glucose-1-phosphate guanylyltransferase (AGPGT)
   D-Glucose 1-phosphate + GTP + proton → GDP-glucose + Diphosphate  (cytoplasm)
   Genes: AYS68_RS01525

2. Glucose-1-Phosphate Thymidylyltransferase (G1PTT), EC 2.7.7.24
   dTTP + D-Glucose 1-phosphate + proton → dTDP-glucose(2-) + Diphosphate  (cytoplasm)

3. DTDPglucose 4, 6-Dehydratase (TDPGDH), EC 4.2.1.46
   dTDP-glucose(2-) → dTDP-4-dehydro-6-deoxy-alpha-D-glucose(2-) + Water  (cytoplasm)

4. UDP-4-amino-4-deoxy-L-arabinose--oxoglutarate aminotransferase (OGLUAT)
   L-glutamate + UDP-4-ketopentose ⇌ 2-Oxoglutarate + UDP-4-amino-4-deoxy-L-arabinose  (cytoplasm)
   Genes: WP_000712884.1